ModelinRefCondition_sucsal_c (bgoli/cbmpy-dev): Cofactor and Prosthetic Group Biosynthesis
Organism: an organism or community that the file does not name
67 reactions.
The model file names no subsystems; reactions are grouped by the subsystem or pathway that their identifiers have in BiGG, VMH, KEGG or MetaCyc, so a group may be only a fragment of its pathway.

1. thiamine kinase (TMK), EC 2.7.1.89
   ATP + Thiamin -> ADP + H+ + Thiamin monophosphate  (cytosol)

2. 4-amino-4-deoxychorismate synthase (ADCS), EC 2.6.1.85
   L-Glutamine + chorismate -> L-Glutamate + 4-amino-4-deoxychorismate  (cytosol)

3. 4-aminobenzoate synthase (ADCL), EC 4.1.3.38
   4-amino-4-deoxychorismate -> H+ + Pyruvate + 4-Aminobenzoate  (cytosol)

4. 1-deoxy-D-xylulose 5-phosphate synthase (DXPS), EC 2.2.1.7
   H+ + Pyruvate + Glyceraldehyde 3-phosphate -> CO2 + 1-deoxy-D-xylulose 5-phosphate  (cytosol)

5. thiazole phosphate synthesis (THZPSN)
   ATP + L-Cysteine + 1-deoxy-D-xylulose 5-phosphate + L-Tyrosine -> H+ + CO2 + H2O + Diphosphate + AMP + L-Alanine + 4-Hydroxy-benzyl alcohol + 4-Methyl-5-(2-phosphoethyl)-thiazole  (cytosol)

6. thiamine-phosphate diphosphorylase (TMPPP), EC 2.5.1.3
   H+ + 4-Methyl-5-(2-phosphoethyl)-thiazole + 2-Methyl-4-amino-5-hydroxymethylpyrimidine diphosphate -> Diphosphate + Thiamin monophosphate  (cytosol)

7. 8-amino-7-oxononanoate synthase (AOXSr), EC 2.3.1.47
   H+ + L-Alanine + Pimeloyl-CoA <-> CO2 + Coenzyme A + 8-Amino-7-oxononanoate  (cytosol)

8. Pyridoxine 5'-phosphate synthase (PDX5PS)
   Nicotinamide adenine dinucleotide + 1-deoxy-D-xylulose 5-phosphate + O-Phospho-4-hydroxy-L-threonine -> H+ + Nicotinamide adenine dinucleotide - reduced + CO2 + 2 H2O + Phosphate + Pyridoxine 5'-phosphate  (cytosol)

9. 1-deoxy-D-xylulose reductoisomerase (DXPRIi), EC 1.1.1.267
   H+ + Nicotinamide adenine dinucleotide phosphate - reduced + 1-deoxy-D-xylulose 5-phosphate -> Nicotinamide adenine dinucleotide phosphate + 2-C-methyl-D-erythritol 4-phosphate  (cytosol)

10. 2-C-methyl-D-erythritol 4-phosphate cytidylyltransferase (MEPCT), EC 2.7.7.60
   H+ + CTP + 2-C-methyl-D-erythritol 4-phosphate -> Diphosphate + 4-(cytidine 5'-diphospho)-2-C-methyl-D-erythritol  (cytosol)

11. 4-(cytidine 5'-diphospho)-2-C-methyl-D-erythritol kinase (CDPMEK), EC 2.7.1.148
   ATP + 4-(cytidine 5'-diphospho)-2-C-methyl-D-erythritol -> ADP + H+ + 2-phospho-4-(cytidine 5'-diphospho)-2-C-methyl-D-erythritol  (cytosol)

12. 2-C-methyl-D-erythritol 2,4-cyclodiphosphate synthase (MECDPS), EC 4.6.1.12
   2-phospho-4-(cytidine 5'-diphospho)-2-C-methyl-D-erythritol -> CMP + 2-C-methyl-D-erythritol 2,4-cyclodiphosphate  (cytosol)

13. Glutamyl-tRNA synthetase (GLUTRS), EC 6.1.1, 6.1.1.17, 6.1.1.24
   ATP + L-Glutamate + tRNA (Glu) -> Diphosphate + AMP + L-Glutamyl-tRNA(Glu)  (cytosol)

14. glutamyl-tRNA reductase (GLUTRR), EC 1.2.1.70
   H+ + Nicotinamide adenine dinucleotide phosphate - reduced + L-Glutamyl-tRNA(Glu) -> Nicotinamide adenine dinucleotide phosphate + L-Glutamate 1-semialdehyde + tRNA (Glu)  (cytosol)

15. gamma-glutamylcysteine synthetase (GLUCYS), EC 6.3.2.2
   ATP + L-Glutamate + L-Cysteine -> ADP + H+ + Phosphate + gamma-L-Glutamyl-L-cysteine  (cytosol)

16. glutathione synthetase (GTHS), EC 6.3.2.3
   ATP + Glycine + gamma-L-Glutamyl-L-cysteine -> ADP + H+ + Phosphate + Reduced glutathione  (cytosol)

17. dihydrofolate synthase (DHFS), EC 6.3.2.12, 6.3.2.17
   ATP + L-Glutamate + Dihydropteroate -> ADP + H+ + Phosphate + 7,8-Dihydrofolate  (cytosol)

18. dihydrofolate reductase (DHFR), EC 1.5.1.3
   H+ + Nicotinamide adenine dinucleotide phosphate - reduced + 7,8-Dihydrofolate <-> Nicotinamide adenine dinucleotide phosphate + 5,6,7,8-Tetrahydrofolate  (cytosol)

19. aspartate 1-decarboxylase (ASP1DC), EC 4.1.1.11, 4.1.1.15
   H+ + L-Aspartate -> CO2 + beta-Alanine  (cytosol)

20. pantothenate synthase (PANTS), EC 6.3.2.1
   ATP + beta-Alanine + (R)-Pantoate -> H+ + Diphosphate + AMP + (R)-Pantothenate  (cytosol)

21. pantothenate kinase (PNTK), EC 2.7.1.33
   ATP + (R)-Pantothenate -> ADP + H+ + D-4'-Phosphopantothenate  (cytosol)

22. dephospho-CoA kinase (DPCOAK), EC 2.7.1.24
   ATP + Dephospho-CoA -> ADP + H+ + Coenzyme A  (cytosol)

23. isochorismate synthase (ICHORS), EC 5.4.4.2
   chorismate <-> Isochorismate  (cytosol)

24. 2-succinyl-6-hydroxy-2,4-cyclohexadiene 1-carboxylate synthase (SHCHCS2)
   Isochorismate + Succinate semialdehyde-thiamin diphosphate anion -> Pyruvate + Thiamine diphosphate + 2-Succinyl-6-hydroxy-2,4-cyclohexadiene-1-carboxylate  (cytosol)

25. O-succinylbenzoate-CoA synthase (SUCBZS), EC 4.2.1.113
   2-Succinyl-6-hydroxy-2,4-cyclohexadiene-1-carboxylate -> H2O + o-Succinylbenzoate  (cytosol)

26. o-succinylbenzoate-CoA ligase (SUCBZL), EC 6.2.1.26
   ATP + Coenzyme A + o-Succinylbenzoate -> Diphosphate + AMP + O-Succinylbenzoyl-CoA  (cytosol)

27. naphthoate synthase (NPHS), EC 4.1.3.36
   O-Succinylbenzoyl-CoA -> Coenzyme A + 1,4-Dihydroxy-2-naphthoate  (cytosol)

28. 2-oxoglutarate decarboxylase (OXGDC2), EC 4.1.1.71
   H+ + 2-Oxoglutarate + Thiamine diphosphate -> CO2 + Succinate semialdehyde-thiamin diphosphate anion  (cytosol)

29. nicotinamide-nucleotide adenylyltransferase (NMNAT), EC 2.7.7.1, 2.7.7.18
   ATP + H+ + NMN -> Nicotinamide adenine dinucleotide + Diphosphate  (cytosol)

30. Biotin synthase (BTS4), EC 2.8.1.6
   S-Adenosyl-L-methionine + Dethiobiotin + Sulfur -> H+ + Biotin + 5'-Deoxyadenosine + L-Methionine  (cytosol)

31. isopentenyl-diphosphate D-isomerase (IPDDI), EC 5.3.3.2
   Isopentenyl diphosphate <-> Dimethylallyl diphosphate  (cytosol)

32. dimethylallyltranstransferase (DMATT), EC 2.5.1.1
   Dimethylallyl diphosphate + Isopentenyl diphosphate -> Diphosphate + Geranyl diphosphate  (cytosol)

33. geranyltranstransferase (GRTT), EC 2.5.1.10
   Isopentenyl diphosphate + Geranyl diphosphate -> Diphosphate + Farnesyl diphosphate  (cytosol)

34. Heme O synthase (HEMEOS), EC 2.5.1.-
   H2O + Protoheme + Farnesyl diphosphate -> Diphosphate + Heme O  (cytosol)

35. Heme A synthase (HEMEAS), EC 1.3
   H2O + Heme O -> 4 H+ + Heme A  (cytosol)

36. Adenosyl cobinamide phosphate guanyltransferase (ACBIPGT), EC 2.7.7.62
   H+ + Adenosyl cobinamide phosphate + GTP -> Adenosine-GDP-cobinamide + Diphosphate  (cytosol)

37. Adenosylcobalamin 5'-phosphate synthase (ADOCBLS), EC 2.7.8.26
   Adenosine-GDP-cobinamide + N1-(alpha-D-ribosyl)-5,6-dimethylbenzimidazole -> H+ + Adenosylcobalamin + GMP  (cytosol)

38. NAD nucleosidase (NADN), EC 3.2.2.5, 3.2.2.6, 3.5.1.-
   Nicotinamide adenine dinucleotide + H2O -> H+ + ADPribose + Nicotinamide  (cytosol)

39. L-aspartate oxidase (ASPO6), EC 1.4.3.16
   O2 + L-Aspartate -> H+ + Hydrogen peroxide + Iminoaspartate  (cytosol)

40. quinolinate synthase (QULNS), EC 2.5.1.72
   Iminoaspartate + Dihydroxyacetone phosphate -> 2 H2O + Phosphate + Quinolinate  (cytosol)

41. nicotinate-nucleotide diphosphorylase (carboxylating) (NNDPR), EC 2.4.2.19
   2 H+ + 5-Phospho-alpha-D-ribose 1-diphosphate + Quinolinate -> CO2 + Diphosphate + Nicotinate D-ribonucleotide  (cytosol)

42. 5-amino-6-(5-phosphoribosylamino)uracil reductase (APRAUR), EC 1.1.1.193
   H+ + Nicotinamide adenine dinucleotide phosphate - reduced + 5-Amino-6-(5'-phosphoribosylamino)uracil -> Nicotinamide adenine dinucleotide phosphate + 5-Amino-6-(5'-phosphoribitylamino)uracil  (cytosol)

43. pyrimidine phosphatase (PMDPHT), EC 3.1.3.-, 3.1.3.104
   H2O + 5-Amino-6-(5'-phosphoribitylamino)uracil -> Phosphate + 4-(1-D-Ribitylamino)-5-aminouracil  (cytosol)

44. riboflavin synthase (RBFSa), EC 2.5.1.78, 2.5.1.9
   3,4-dihydroxy-2-butanone 4-phosphate + 4-(1-D-Ribitylamino)-5-aminouracil -> 2 H2O + Phosphate + 6,7-Dimethyl-8-(1-D-ribityl)lumazine  (cytosol)

45. riboflavin synthase(b) (RBFSb), EC 2.5.1.9
   2 6,7-Dimethyl-8-(1-D-ribityl)lumazine -> Riboflavin + 4-(1-D-Ribitylamino)-5-aminouracil  (cytosol)

46. riboflavin kinase (RBFK), EC 2.7.1.26
   ATP + Riboflavin -> ADP + H+ + FMN  (cytosol)

47. FMN adenylyltransferase (FMNAT), EC 2.7.7.2
   ATP + H+ + FMN -> Diphosphate + Flavin adenine dinucleotide oxidized  (cytosol)

48. 3,4-Dihydroxy-2-butanone-4-phosphate synthase (DB4PS), EC 4.1.99.12
   D-Ribulose 5-phosphate -> H+ + 3,4-dihydroxy-2-butanone 4-phosphate + Formate  (cytosol)

49. phosphopantothenoylcysteine decarboxylase (PPCDC), EC 4.1.1.36
   H+ + N-((R)-4-Phosphopantothenoyl)-L-cysteine -> CO2 + Pantetheine 4'-phosphate  (cytosol)

50. 3-methyl-2-oxobutanoate hydroxymethyltransferase (MOHMT), EC 2.1.2.11
   H2O + 3-Methyl-2-oxobutanoate + 5,10-Methylenetetrahydrofolate -> 5,6,7,8-Tetrahydrofolate + 2-Dehydropantoate  (cytosol)

51. 2-dehydropantoate 2-reductase (DPR), EC 1.1.1.169
   H+ + Nicotinamide adenine dinucleotide phosphate - reduced + 2-Dehydropantoate -> Nicotinamide adenine dinucleotide phosphate + (R)-Pantoate  (cytosol)

52. porphobilinogen synthase (PPBNGS), EC 4.2.1.24
   2 5-Amino-4-oxopentanoate -> H+ + 2 H2O + Porphobilinogen  (cytosol)

53. hydroxymethylbilane synthase (HMBS), EC 2.5.1.61, 4.3.1.8
   H2O + 4 Porphobilinogen -> 4 Ammonium + Hydroxymethylbilane  (cytosol)

54. uroporphyrinogen-III synthase (UPP3S), EC 4.2.1.75
   Hydroxymethylbilane -> H2O + Uroporphyrinogen III  (cytosol)

55. uroporphyrinogen methyltransferase (UPP3MT), EC 2.1.1.107
   2 S-Adenosyl-L-methionine + Uroporphyrinogen III -> H+ + 2 S-Adenosyl-L-homocysteine + dihydrosirohydrochlorin  (cytosol)

56. uroporphyrinogen decarboxylase (uroporphyrinogen III) (UPPDC1), EC 4.1.1.37
   4 H+ + Uroporphyrinogen III -> 4 CO2 + Coproporphyrinogen III  (cytosol)

57. coproporphyrinogen oxidase (O2 required) (CPPPGO), EC 1.3.3.3
   2 H+ + O2 + Coproporphyrinogen III -> 2 CO2 + 2 H2O + Protoporphyrinogen IX  (cytosol)

58. protoporphyrinogen oxidase (aerobic) (PPPGO), EC 1.3.3.4
   1.5 O2 + Protoporphyrinogen IX -> 3 H2O + Protoporphyrin  (cytosol)

59. Ferrochelatase (FCLT), EC 4.99.1.1
   Fe2+ + Protoporphyrin -> 2 H+ + Protoheme  (cytosol)

60. Oxygen Independent coproporphyrinogen-III oxidase (CPPPGO2), EC 1.3.98.3, 1.3.99.22
   2 S-Adenosyl-L-methionine + Coproporphyrinogen III -> 2 CO2 + 2 5'-Deoxyadenosine + 2 L-Methionine + Protoporphyrinogen IX  (cytosol)

61. pyridoxamine 5'-phosphate oxidase (PYAM5PO), EC 1.4.3.5
   O2 + H2O + Pyridoxamine 5'-phosphate -> Ammonium + Hydrogen peroxide + Pyridoxal 5'-phosphate  (cytosol)

62. Octaprenyl-hydroxybenzoate decarboxylase (OPHBDC), EC 4.1.1.98
   H+ + 3-Octaprenyl-4-hydroxybenzoate -> CO2 + 2-Octaprenylphenol  (cytosol)

63. NAD kinase (NADK), EC 2.7.1.23
   ATP + Nicotinamide adenine dinucleotide -> ADP + H+ + Nicotinamide adenine dinucleotide phosphate  (cytosol)

64. adenosylcobyric acid synthase (glutamine-hydrolysing) (ADCYRS), EC 6.3.5.10
   4 ATP + 4 H2O + Adenosyl cobyrinate diamide + 4 L-Glutamine -> 4 ADP + 4 H+ + 4 Phosphate + 4 L-Glutamate + Adenosyl cobyrinate hexaamide, Adenosylcobyric acid  (cytosol)

65. GTP cyclohydrolase I (GTPCI), EC 3.5.4.16
   H2O + GTP -> H+ + Formate + 2-Amino-4-hydroxy-6-(erythro-1,2,3-trihydroxypropyl)dihydropteridine triphosphate  (cytosol)

66. Dihydroneopterin triphosphate pyrophosphatase (DNTPPA), EC 3.6.1.67
   H2O + 2-Amino-4-hydroxy-6-(erythro-1,2,3-trihydroxypropyl)dihydropteridine triphosphate -> H+ + Diphosphate + Dihydroneopterin monophosphate  (cytosol)

67. Dihydroneopterin monophosphate dephosphorylase (DNMPPA), EC 3.6.1, 3.6.1.-
   H2O + Dihydroneopterin monophosphate -> Phosphate + Dihydroneopterin  (cytosol)